One subsystem of AGORA2 Enterococcus faecium E1071, a genome-scale metabolic model of Enterococcus faecium E1071, version 2.01: 20 reactions and 33 genes.

1. Methyltransferase, EC 2.1.1.-
   5 Methyltetrahydropteroyltri L glutamate + S-Adenosyl-L-homocysteine + proton <-> S-Adenosyl-L-methionine + Tetrahydropteroyltri L glutamate  (cytosol)
   Genes: WP_002295032.1

2. S-adenosyl-L-methionine:S-adenosyl-L-methionine 3-amino-3-carboxypropyltransferase
   3 S-Adenosyl-L-methionine <-> 3 5-Methylthioadenosine + 4 proton + Nicotianamine  (cytosol)
   Genes: E6A31_RS02035 [WP_002289436.1] or EFME1071_RS14800

3. Adenosylhomocysteinase, EC 3.3.1.1
   S-Adenosyl-L-homocysteine + Water <-> Adenosine + L-homocysteine  (cytosol)
   Genes: WP_002293674.1 or WP_002286292.1 or E6A31_RS06975 [WP_002296667.1] or EFME1071_RS11345 or WP_002291217.1 or EFME1071_RS03790

4. Cystathionine Beta-Synthase, EC 4.2.1.22
   L-homocysteine + L-serine -> L-cystathionine + Water  (cytosol)
   Genes: 535205.4.2138_5.peg or 535205.4.717_8.peg

5. Cystathionine G-Lyase, EC 4.4.1.1
   L-cystathionine + Water -> 2-Oxobutanoate + L-cysteine + Ammonium  (cytosol)
   Genes: EFME1071_RS07220

6. O-succinylhomoserine lyase (elimination), reversible, EC 4.2.99.9
   Water + O-Succinyl-L-homoserine <-> 2-Oxobutanoate + proton + Ammonium + Succinate  (cytosol)
   Genes: WP_002289438.1

7. O-succinylhomoserine lyase reversible, EC 4.2.99.9
   L-cysteine + O-Succinyl-L-homoserine <-> L-cystathionine + proton + Succinate  (cytosol)
   Genes: WP_002289438.1

8. cystathionine b-lyase, EC 4.4.1.8
   L-cystathionine + Water -> L-homocysteine + Ammonium + Pyruvate  (cytosol)
   Genes: EFME1071_RS16345

9. 5 methyltetrahydropteroyltriglutamate homocysteine S methyltransferase, EC 2.1.1.14
   5 Methyltetrahydropteroyltri L glutamate + L-homocysteine -> L-methionine + Tetrahydropteroyltri L glutamate  (cytosol)
   Genes: 535205.4.1411_20.peg or 535205.4.1736_20.peg

10. Methionine Adenosyltransferase, EC 2.5.1.6
   ATP + Water + L-methionine -> S-Adenosyl-L-methionine + hydrogenphosphate + Diphosphate  (cytosol)
   Genes: EFME1071_RS14110

11. L-methionine-S-oxide reductase, reversible, EC 1.8.4.13, 1.8.4.14
   L-Methionine Sulfoxide + Reduced thioredoxin <-> Water + L-methionine + Oxidized thioredoxin  (cytosol)
   Genes: EFME1071_RS15670 or EFME1071_RS07665 or EFME1071_RS09735

12. cysteine synthase (Thiosulfate), EC 2.5.1.47
   O-Acetyl-L-serine + Reduced thioredoxin + thiosulfate(2-) <-> Acetate + L-cysteine + proton + Sulfite + Oxidized thioredoxin  (cytosol)
   Genes: EFME1071_RS14800 or E6A31_RS02035 [WP_002289436.1]

13. Cysteine Desulfhydrase, EC 4.4.1.1
   L-cysteine + Water -> Hydrogen sulfide + Ammonium + Pyruvate  (cytosol)
   Genes: EFME1071_RS07220 or EFME1071_RS16345

14. cysteine synthase, EC 2.5.1.47
   O-Acetyl-L-serine + Hydrogen sulfide -> Acetate + L-cysteine + proton  (cytosol)
   Genes: 535205.4.2138_5.peg or 535205.4.717_8.peg

15. 3-sulfolactate bisulfite-lyase
   3-Sulfolactate <-> proton + Pyruvate + Sulfite  (cytosol)
   Genes: gloA [WP_002295115.1] or EFME1071_RS11075

16. S-adenosylhomocysteine nucleosidase reversible, EC 3.2.2.9
   S-Adenosyl-L-homocysteine + Water <-> Adenine + S-Ribosyl-L-homocysteine  (cytosol)
   Genes: EFME1071_RS12125 and EFME1071_RS12125

17. S-ribosylhomocysteine cleavage enzyme, EC 4.4.1.21
   S-Ribosyl-L-homocysteine -> 4,5-dihydroxy-2,3-pentanedione + L-homocysteine  (cytosol)
   Genes: EFME1071_RS07215

18. 3-Mercaptolactate:NAD+ Oxidoreductase, EC 1.1.1.27
   3-Mercaptolactate + Nicotinamide adenine dinucleotide <-> proton + 3-mercaptopyruvate + Nicotinamide adenine dinucleotide - reduced  (cytosol)
   Genes: EFME1071_RS15095 or E6A31_RS12500 [WP_002287399.1] or EFME1071_RS16170 or E6A31_RS06465 [WP_002289717.1]

19. Serine acetyltransferase (EC 2.3.1.30)
   Acetyl-CoA + L-serine -> O-Acetyl-L-serine + Coenzyme A  (cytosol)
   Genes: 535205.4.2337_2.peg or 535205.4.2353_1.peg or 535205.4.725_3.peg

20. L-Serine Ammonia-Lyase Ec:4.3.1.17
   L-serine -> Ammonium + Pyruvate  (cytosol)
   Genes: EFME1071_RS09010 and EFME1071_RS09015

Subsystem: Methionine and cysteine metabolism